Nucleotide Salvage Pathway in an organism or community that the file does not name
Subsystem of SRR9220388.asm1 (Gibbons-Lab/2021_microbiome_course_data), a genome-scale metabolic model of an organism or community that the file does not name. It holds 151 reactions and 145 genes.
The model file names no subsystems; reactions are grouped by the subsystem or pathway that their identifiers have in BiGG, VMH, KEGG or MetaCyc, so a group may be only a fragment of its pathway.

- 2',3'-Cyclic UMP + H2O => 3 UMP + H+ in the periplasm. 2',3'-cyclic-nucleotide phosphodiesterase (UMP) (periplasm) (EC 3.1.4.16), encoded by k141_1500_77.
- 3 UMP + H2O => Phosphate + Uridine in the periplasm. 3'-nucleotidase (UMP) (periplasm) (EC 3.1.3.6), encoded by k141_1500_77 or k141_2713_10.
- 2',3'-Cyclic CMP + H2O => 3 CMP + H+ in the periplasm. 2',3'-cyclic-nucleotide phosphodiesterase (CMP) (periplasm) (EC 3.1.4.16), encoded by k141_1500_77.
- 3 CMP + H2O => Cytidine + Phosphate in the periplasm. 3'-nucleotidase (CMP) (periplasm) (EC 3.1.3.6), encoded by k141_1500_77 or k141_2713_10 or k141_460_109.
- 2',3'-Cyclic AMP + H2O => 3 AMP + H+ in the periplasm. 2',3'-cyclic-nucleotide phosphodiesterase (AMP) (periplasm) (EC 3.1.4.16), encoded by k141_1500_77.
- 3 AMP + H2O => Adenosine + Phosphate in the periplasm. 3'-nucleotidase (AMP) (periplasm) (EC 3.1.3.6), encoded by k141_1500_77 or k141_2713_10 or k141_460_109.
- 2',3'-Cyclic GMP + H2O => Guanosine 3 phosphate + H+ in the periplasm. 2',3'-cyclic-nucleotide phosphodiesterase (GMP) (periplasm) (EC 3.1.4.16), encoded by k141_1500_77.
- Guanosine 3 phosphate + H2O => Guanosine + Phosphate in the periplasm. 3'-nucleotidase (GMP) (periplasm) (EC 3.1.3.6), encoded by k141_1500_77 or k141_2713_10.
- AMP + ATP <=> 2 ADP in the cytosol. Adenylate kinase (EC 2.7.4.3), encoded by k141_1343_2 or k141_1722_2 or k141_2953_26.
- AMP + GTP <=> ADP + GDP in the cytosol. Adentylate kinase (GTP) (EC 2.7.4.10, 2.7.4.4), encoded by k141_2953_26.
- ATP => CAMP + Diphosphate in the cytosol. Adenylate cyclase (EC 4.6.1.1), encoded by k141_1690_11 or k141_1797_38.
- CAMP + H2O => AMP + H+ in the cytosol. 3',5'-cyclic-nucleotide phosphodiesterase (EC 3.1.4.17, 3.1.4.53), encoded by k141_1071_14 or k141_1212_2 or k141_2889_68.
- ADPribose + H2O => AMP + 2 H+ + Alpha-D-Ribose 5-phosphate in the cytosol. ADPribose diphosphatase (EC 3.6.1.13), encoded by k141_1012_93 or k141_134_3 or k141_2810_141 or k141_2889_70 or k141_523_40.
- AMP + H2O => Adenine + Alpha-D-Ribose 5-phosphate in the cytosol. AMP nucleosidase (EC 3.2.2.4), encoded by k141_456_70.
- Adenine + H2O + H+ => Hypoxanthine + Ammonium in the cytosol. Adenine deaminase (EC 3.5.4.2), encoded by k141_1690_7.
- H2O + Hypoxanthine + NAD+ => H+ + NADH + Xanthine in the cytosol. Hypoxanthine dehydrogenase (EC 1.17.1.4), encoded by k141_2203_30 or k141_2203_32 or k141_2203_39 or k141_2203_45 or (k141_1712_30 and k141_2203_31) or (k141_2203_30 and k141_2203_31) or (k141_2203_30 and k141_2203_32) or (k141_2203_32 and k141_2203_44) or (k141_2203_30 and k141_2203_31 and k141_2203_32).
- Phosphate + Xanthosine <=> Alpha-D-Ribose 1-phosphate + Xanthine in the cytosol. Purine-nucleoside phosphorylase (Xanthosine) (EC 2.4.2.-, 2.4.2.1), encoded by k141_1273_1 or k141_523_158 or k141_786_135.
- Adenosine + Phosphate <=> Adenine + Alpha-D-Ribose 1-phosphate in the cytosol. Purine-nucleoside phosphorylase (Adenosine) (EC 2.4.2.1), encoded by k141_1273_1 or k141_523_158.
- Adenine + 5-Phospho-alpha-D-ribose 1-diphosphate => AMP + Diphosphate in the cytosol. Adenine phosphoribosyltransferase (EC 2.4.2.7, 2.4.2.8), encoded by k141_2953_31 or k141_523_16.
- Deoxyadenosine + Phosphate <=> 2-Deoxy-D-ribose 1-phosphate + Adenine in the cytosol. Purine-nucleoside phosphorylase (Deoxyadenosine) (EC 2.4.2.1), encoded by k141_1273_1 or k141_523_158.
- Deoxyuridine + Phosphate <=> 2-Deoxy-D-ribose 1-phosphate + Uracil in the cytosol. Deoxyuridine phosphorylase (EC 2.4.2.1, 2.4.2.2, 2.4.2.3, 2.4.2.4), encoded by k141_1273_1 or k141_1797_67 or k141_523_158 or k141_523_160.
- Deoxyguanosine + Phosphate <=> 2-Deoxy-D-ribose 1-phosphate + Guanine in the cytosol. Purine-nucleoside phosphorylase (Deoxyguanosine) (EC 2.4.2.1, 2.4.2.4), encoded by k141_1273_1 or k141_523_158 or k141_786_135.
- Deoxyinosine + Phosphate <=> 2-Deoxy-D-ribose 1-phosphate + Hypoxanthine in the cytosol. Purine-nucleoside phosphorylase (Deoxyinosine) (EC 2.4.2.1, 2.4.2.4), encoded by k141_1273_1 or k141_523_158 or k141_786_135.
- Phosphate + Thymidine <=> 2-Deoxy-D-ribose 1-phosphate + Thymine in the cytosol. Thymidine phosphorylase (EC 2.4.2.2, 2.4.2.4), encoded by k141_1273_1 or k141_523_160.
- Hypoxanthine + 5-Phospho-alpha-D-ribose 1-diphosphate => IMP + Diphosphate in the cytosol. Hypoxanthine phosphoribosyltransferase (Hypoxanthine) (EC 2.4.2.8), encoded by k141_1712_19 or k141_1722_1 or k141_523_16.
- H2O + IMP => Inosine + Phosphate in the cytosol. 5'-nucleotidase (IMP) (EC 3.1.3.5, 3.1.3.99), encoded by k141_1012_91 or k141_2013_10 or k141_2953_20 or k141_460_109.
- H2O + Inosine => Hypoxanthine + D-Ribose in the cytosol. Inosine hydrolase (EC 3.2.2.1, 3.2.2.2, 3.2.2.8), encoded by k141_2403_99 or k141_3216_86 or k141_523_107.
- Inosine + Phosphate <=> Hypoxanthine + Alpha-D-Ribose 1-phosphate in the cytosol. Purine-nucleoside phosphorylase (Inosine) (EC 2.4.2.1, 2.4.2.15), encoded by k141_1273_1 or k141_523_158 or k141_786_135.
- Guanosine + Phosphate <=> Guanine + Alpha-D-Ribose 1-phosphate in the cytosol. Purine-nucleoside phosphorylase (Guanosine) (EC 2.4.2.1, 2.4.2.15), encoded by k141_1273_1 or k141_523_158 or k141_786_135.
- Guanine + H2O + H+ => Ammonium + Xanthine in the cytosol. Guanine deaminase (EC 3.5.4.3), encoded by k141_1644_17 or k141_2203_47.
- H2O + NAD+ + Xanthine => H+ + NADH + Urate in the cytosol. Xanthine dehydrogenase (EC 1.17.1.4), encoded by k141_1712_32 or k141_2203_32 or k141_2203_39 or k141_2203_45 or (k141_1712_30 and k141_2203_31) or (k141_2203_30 and k141_2203_31) or (k141_2203_30 and k141_2203_32) or (k141_2203_32 and k141_2203_44) or (k141_2203_30 and k141_2203_31 and k141_2203_32).
- 5-Phospho-alpha-D-ribose 1-diphosphate + Xanthine => Diphosphate + Xanthosine 5'-phosphate in the cytosol. Xanthine phosphoribosyltransferase (EC 2.4.2.22, 2.4.2.8), encoded by k141_1712_19 or k141_1722_1 or k141_523_16.
- H2O + Xanthosine 5'-phosphate => Phosphate + Xanthosine in the cytosol. 5'-nucleotidase (XMP) (EC 3.1.3.5), encoded by k141_1500_77 or k141_2013_10 or k141_2953_20 or k141_460_109.
- H2O + Xanthosine => D-Ribose + Xanthine in the cytosol. Xanthosine hydrolase (EC 3.2.2.1), encoded by k141_2403_99 or k141_3216_86 or k141_523_107.
- Guanine + 5-Phospho-alpha-D-ribose 1-diphosphate => GMP + Diphosphate in the cytosol. Guanine phosphoribosyltransferase (EC 2.4.2.22, 2.4.2.7, 2.4.2.8), encoded by k141_1712_19 or k141_2953_31 or k141_523_16.
- ATP + GMP <=> ADP + GDP in the cytosol. Guanylate kinase (GMP:ATP) (EC 2.7.4.8), encoded by k141_655_52.
- GMP + H2O => Guanosine + Phosphate in the cytosol. 5'-nucleotidase (GMP) (EC 3.1.3.5), encoded by k141_1012_91 or k141_1500_208 or k141_1500_77 or k141_2013_10 or k141_2953_20 or k141_3216_99 or k141_460_109.
- ATP + Guanosine => ADP + GMP + H+ in the cytosol. Guanosine kinase (EC 2.7.1.73), encoded by k141_2953_23.
- Phosphate + Uridine <=> Alpha-D-Ribose 1-phosphate + Uracil in the cytosol. Pyrimidine-nucleoside phosphorylase (uracil) (EC 2.4.2.2, 2.4.2.3), encoded by k141_1797_67 or k141_523_160.
- 5,6-dihydrouracil + NAD+ <=> H+ + NADH + Uracil in the cytosol. Dihydrouracil dehydrogenase (NAD) (EC 1.3.1.1), encoded by k141_2403_83 or k141_2403_84 or (k141_2403_83 and k141_2403_84).
- H+ + NADH + O2 + Uracil => NAD+ + Ureidoacrylate peracid in the cytosol. Pyrimidine oxygenase, encoded by k141_434_38 or (k141_434_33 and k141_434_38).
- H2O + Ureidoacrylate peracid => Carbamate + H+ + Peroxyaminoacrylate in the cytosol. Peroxyureidoacrylate hydrolase (EC 3.5.1.110), encoded by k141_434_34.
- Carbamate + 2 H+ => CO2 + Ammonium in the cytosol. Carbamate deaminase (EC 3.5.1.110, 4.2.1.104), spontaneous (no gene).
- NADH + Peroxyaminoacrylate => 3-Aminoacrylate + H2O + NAD+ in the cytosol. Peroxyaminoacrylate reductase, encoded by k141_434_35.
- 3-Aminoacrylate + H2O + H+ => Malonate semialdehyde + Ammonium in the cytosol. 3-aminoacrylate hydrolase (EC 3.5.1.-), encoded by k141_434_36.
- 5-Phospho-alpha-D-ribose 1-diphosphate + Uracil => Diphosphate + UMP in the cytosol. Uracil phosphoribosyltransferase (EC 2.4.2.9), encoded by k141_786_219.
- H2O + UMP => Phosphate + Uridine in the cytosol. 5'-nucleotidase (UMP) (EC 3.1.3.5), encoded by k141_1500_203 or k141_1500_77 or k141_2013_10 or k141_2953_20 or k141_3216_99 or k141_460_109.
- ATP + Uridine => ADP + H+ + UMP in the cytosol. Uridine kinase  ATPUridine (EC 2.7.1.213, 2.7.1.48), encoded by k141_2693_7 or k141_796_1.
- ATP + UMP <=> ADP + UDP in the cytosol. UMP kinase (EC 2.7.4.14, 2.7.4.22, 2.7.4.4), encoded by k141_2153_30 or k141_2212_24 or k141_523_7 or (k141_2153_30 and k141_2212_24).
- GTP + Uridine => GDP + H+ + UMP in the cytosol. Uridine kinase (GTP:Uridine) (EC 2.7.1.48), encoded by k141_2693_7 or k141_796_1.
- ATP + Inosine => ADP + H+ + IMP in the cytosol. Insosine kinase (EC 2.7.1.73), encoded by k141_2953_23.
- 2 ATP + H+ => P1,P4-Bis(5'-adenosyl) tetraphosphate + Diphosphate in the cytosol. Ap4A synthetase (EC 2.7.7), encoded by k141_2203_54 or k141_2234_11 or k141_64_12.
- P1,P4-Bis(5'-adenosyl) tetraphosphate + H2O => 2 ADP + 2 H+ in the cytosol. Ap4A hydrolase (EC 3.6.1.41), encoded by k141_523_87.
- ATP + H2O + H+ => ITP + Ammonium in the cytosol. ATP amine hydrolysis (spontaneous) (EC 3.5.4.17, 3.5.4.18), spontaneous (no gene).
- AMP + ITP <=> ADP + IDP in the cytosol. Adentylate kinase (ITP), encoded by k141_2953_26.
- H2O + ITP => H+ + IDP + Phosphate in the cytosol. Nucleoside-triphosphatase (ITP) (EC 3.6.1.5), encoded by k141_1500_28 or k141_523_143.
- H2O + ITP => H+ + IMP + Diphosphate in the cytosol. Nucleoside triphosphate pyrophosphorylase (itp) (EC 3.6.1.-, 3.6.1.8, 3.6.1.9), encoded by k141_3450_17 or k141_460_71.
- Cytosine + H2O + H+ => Ammonium + Uracil in the cytosol. Cytosine deaminase (EC 3.5.4.1), encoded by k141_1644_17 or k141_1712_90.
- ATP + CMP <=> ADP + CDP in the cytosol. Cytidylate kinase (CMP) (EC 2.7.4.14, 2.7.4.25), encoded by k141_2212_24 or k141_523_7.
- CDP + H2O => CMP + H+ + Phosphate in the cytosol. CDP phosphohydrolase (EC 3.6.1.5, 3.6.1.6), encoded by k141_655_21.
- ATP + CDP <=> ADP + CTP in the cytosol. Nucleoside-diphosphate kinase (ATP:CDP) (EC 2.7.4.6), encoded by k141_1722_2 or k141_2287_41 or k141_2953_26 or k141_786_242.
- CTP + H2O => CDP + H+ + Phosphate in the cytosol. Nucleoside-triphosphatase (CTP) (EC 3.6.1.15, 3.6.1.5), encoded by k141_1500_28 or k141_655_47.
- CDP + H+ + Phosphoenolpyruvate => CTP + Pyruvate in the cytosol. Pyruvate kinase(4) (EC 2.7.1.40), encoded by k141_2287_41 or k141_2810_44.
- CTP + H2O => CMP + H+ + Diphosphate in the cytosol. Nucleoside triphosphate pyrophosphorylase (ctp) (EC 3.6.1.65, 3.6.1.8, 3.6.1.9), encoded by k141_2810_141 or k141_460_71.
- CTP + Reduced thioredoxin => DCTP + H2O + Oxidized thioredoxin in the cytosol. Ribonucleoside triphosphate reductase  CTP (EC 1.17.4.2), encoded by k141_1500_102 or k141_1797_16 or k141_3766_1.
- DCTP + H2O + H+ => DUTP + Ammonium in the cytosol. DCTP deaminase (EC 3.5.4.13), encoded by k141_2693_6.
- DUTP + H2O => DUMP + H+ + Diphosphate in the cytosol. DUTP diphosphatase (EC 3.6.1.-, 3.6.1.23, 3.6.1.9), encoded by k141_460_71 or k141_655_44 or k141_786_2.
- DUMP + H2O => Deoxyuridine + Phosphate in the cytosol. 5'-nucleotidase (dUMP) (EC 3.1.3.5, 3.1.3.89), encoded by k141_1500_203 or k141_1500_208 or k141_1500_77 or k141_460_109 or k141_786_40.
- ATP + Deoxyuridine => ADP + DUMP + H+ in the cytosol. Deoxyuridine kinase (ATP:Deoxyuridine) (EC 2.7.1.145, 2.7.1.21), encoded by k141_1871_2 or k141_2541_58.
- DUMP + 5,10-Methylenetetrahydrofolate => 7,8-Dihydrofolate + DTMP in the cytosol. Thymidylate synthase (EC 2.1.1.45), encoded by k141_460_30.
- ATP + DTMP <=> ADP + DTDP in the cytosol. DTMP kinase (EC 2.7.4.12, 2.7.4.13, 2.7.4.9), encoded by k141_1037_48.
- ATP + DTDP <=> ADP + DTTP in the cytosol. Nucleoside-diphosphate kinase (ATP:dTDP) (EC 2.7.4.6), encoded by k141_1722_2 or k141_2953_26 or k141_786_242.
- DTTP + H2O => DTMP + H+ + Diphosphate in the cytosol. Nucleoside triphosphate pyrophosphorylase (dttp) (EC 3.6.1.19, 3.6.1.9), encoded by k141_2889_269 or k141_460_71 or k141_786_2.
- DTMP + H2O => Phosphate + Thymidine in the cytosol. 5'-nucleotidase (dTMP) (EC 3.1.3.35, 3.1.3.5, 3.1.3.89), encoded by k141_1500_203 or k141_1500_208 or k141_1500_77 or k141_2013_10 or k141_460_109 or k141_786_40.
- ATP + Thymidine => ADP + DTMP + H+ in the cytosol. Thymidine kinase (ATP:thymidine) (EC 2.7.1.145, 2.7.1.21), encoded by k141_1871_2 or k141_2541_58.
- DTDP + H+ + Phosphoenolpyruvate => DTTP + Pyruvate in the cytosol. RE2954, encoded by k141_2810_44.
- ATP + DUMP <=> ADP + DUDP in the cytosol. Uridylate kinase (dUMP) (EC 2.7.4.13, 2.7.4.4, 2.7.4.9), encoded by k141_1037_48 or k141_1576_1 or k141_2153_30 or k141_2212_24.
- ATP + DUDP <=> ADP + DUTP in the cytosol. Nucleoside-diphosphate kinase (ATP:dUDP) (EC 2.7.4.6), encoded by k141_1722_2 or k141_2953_26 or k141_786_242.
- ATP + DCDP <=> ADP + DCTP in the cytosol. Nucleoside-diphosphate kinase (ATP:dCDP) (EC 2.7.4.6), encoded by k141_1722_2 or k141_2953_26 or k141_786_242.
- DCTP + H2O => DCMP + H+ + Diphosphate in the cytosol. Nucleoside triphosphate pyrophosphorylase (dctp) (EC 3.6.1.12, 3.6.1.65, 3.6.1.9), encoded by k141_2810_141 or k141_460_71 or k141_786_2.
- ATP + DCMP <=> ADP + DCDP in the cytosol. Cytidylate kinase (dCMP) (EC 2.7.4.13, 2.7.4.14, 2.7.4.25), encoded by k141_2212_24.
- DCMP + H2O => Deoxycytidine + Phosphate in the cytosol. 5'-nucleotidase (dCMP) (EC 3.1.3.5, 3.1.3.89), encoded by k141_1500_208 or k141_1500_77 or k141_2013_10 or k141_460_109 or k141_786_40.
- Deoxycytidine + H2O + H+ => Deoxyuridine + Ammonium in the cytosol. Deoxycytidine deaminase (EC 3.5.4.5), encoded by k141_2403_80.
- CTP + Flavodoxin (reduced) - obsolete => DCTP + Flavodoxin (oxidized) - obsolete + H2O in the cytosol. Ribonucleoside-triphosphate reductase (CTP) (flavodoxin), encoded by (k141_1500_102 and k141_2203_59) or (k141_1500_102 and k141_3216_108) or (k141_1500_101 and k141_1500_102 and k141_2177_76 and k141_2203_59) or (k141_1500_101 and k141_1500_102 and k141_2177_76 and k141_3216_108).
- CDP + Reduced thioredoxin => DCDP + H2O + Oxidized thioredoxin in the cytosol. Ribonucleoside-diphosphate reductase (CDP) (EC 1.17.4.1), encoded by k141_1644_40 or k141_1797_16 or k141_3766_1 or k141_635_1 or (k141_1644_40 and k141_2403_169) or (k141_1797_16 and k141_2403_169) or (k141_2390_24 and k141_2403_169) or (k141_2403_169 and k141_2403_170) or (k141_460_174 and k141_460_175) or (k141_460_175 and k141_635_2) or (k141_635_1 and k141_635_2) or (k141_1644_40 and k141_2403_169 and k141_2403_170) or (k141_1797_16 and k141_2403_169 and k141_2403_170) or (k141_460_174 and k141_460_175 and k141_460_176).
- CDP + Glutaredoxin (reduced) => DCDP + Glutaredoxin (oxidized) + H2O in the cytosol. Ribonucleoside-diphosphate reductase (CDP) (glutaredoxin), encoded by k141_2287_63 or (k141_1037_15 and k141_460_174 and k141_460_175) or (k141_2212_83 and k141_460_174 and k141_460_175) or (k141_2287_63 and k141_460_174 and k141_460_175) or (k141_460_174 and k141_460_175 and k141_655_17).
- 2 GTP => Cyclic diguanosine monophosphate + 2 Diphosphate in the cytosol. Diguanylate cyclase, encoded by k141_1071_15 or k141_2287_146 or k141_2287_167 or k141_2287_174 or k141_2287_175 or k141_2693_8 or k141_2713_8 or k141_2810_108 or k141_2810_115 or k141_2810_116 or k141_316_55 or k141_316_7 or k141_434_19 or k141_456_48.
- GTP + 2 H2O => GMP + 2 H+ + 2 Phosphate in the cytosol. GTP diphosphohydrolase (EC 3.6.1.5), encoded by k141_655_54.
- GTP + H2O + H+ => Ammonium + XTP in the cytosol. GTP amine hydrolysis (spontaneous), spontaneous (no gene).
- H2O + XTP => H+ + Diphosphate + Xanthosine 5'-phosphate in the cytosol. Nucleoside triphosphate pyrophosphorylase (xtp) (EC 3.6.1.-, 3.6.1.66), encoded by k141_3450_17 or k141_460_71.
- GTP => 3',5'-Cyclic GMP + Diphosphate in the cytosol. Guanylate cyclase (EC 4.6.1.1, 4.6.1.2), encoded by k141_200_11 or k141_316_55 or k141_316_7 or k141_415_4.
- 3',5'-Cyclic GMP + H2O => GMP + H+ in the cytosol. 3',5'-cyclic-nucleotide phosphodiesterase (EC 3.1.4.17, 3.1.4.35), encoded by k141_1037_98 or k141_1071_14 or k141_1212_2 or k141_2693_8 or k141_316_55.
- 5-Phosphoguanylyl(3->5)guanosine + H2O => 2 GMP + H+ in the cytosol. Linear diguanylate phosphodiesterase, encoded by k141_316_55.
- GDP + H2O => GMP + H+ + Phosphate in the cytosol. Nucleoside diphosphatase  GDP (EC 3.6.1.42, 3.6.1.5, 3.6.1.6), encoded by k141_1037_84 or k141_655_21.
- H2O + UDP => H+ + Phosphate + UMP in the cytosol. Nucleoside diphosphatase  UDP (EC 3.1.3.2, 3.6.1.5, 3.6.1.6, 3.6.1.9), encoded by k141_655_21.
- ATP + GDP <=> ADP + GTP in the cytosol. Nucleoside-diphosphate kinase (ATP:GDP) (EC 2.7.4.6), encoded by k141_1722_2 or k141_2287_41 or k141_2953_26 or k141_786_242.
- ATP + UDP <=> ADP + UTP in the cytosol. Nucleoside-diphosphate kinase (ATP:UDP) (EC 2.7.4.6), encoded by k141_1722_2 or k141_2953_26 or k141_786_242.
- H2O + UTP => H+ + Diphosphate + UMP in the cytosol. Nucleoside triphosphate pyrophosphorylase (utp) (EC 3.6.1.8, 3.6.1.9), encoded by k141_2889_269 or k141_460_71.
- Reduced thioredoxin + UTP => DUTP + H2O + Oxidized thioredoxin in the cytosol. Ribonucleoside triphosphate reductase  UTP (EC 1.17.4.2), encoded by k141_1500_102 or k141_1797_16 or k141_3766_1.
- Flavodoxin (reduced) - obsolete + UTP => DUTP + Flavodoxin (oxidized) - obsolete + H2O in the cytosol. Ribonucleoside-triphosphate reductase (UTP) (flavodoxin), encoded by (k141_1500_102 and k141_2203_59) or (k141_1500_102 and k141_3216_108) or (k141_1500_101 and k141_1500_102 and k141_2177_76 and k141_2203_59) or (k141_1500_101 and k141_1500_102 and k141_2177_76 and k141_3216_108).
- ATP + H+ + Nicotinate D-ribonucleotide <=> Deamino-NAD+ + Diphosphate in the cytosol. Nicotinate-nucleotide adenylyltransferase (EC 2.7.7.1, 2.7.7.18), encoded by k141_3216_81.
- H2O + Xanthosine 5'-phosphate => Phosphate + Xanthosine in the periplasm. 5'-nucleotidase (XMP) (EC 3.1.3.5), encoded by k141_2234_84 or k141_2953_20.
- H2O + IMP => Inosine + Phosphate in the periplasm. 5'-nucleotidase (IMP) (EC 3.1.3.5, 3.1.3.99), encoded by k141_2234_84 or k141_2953_20.
- DIMP C10H12N4O7P + H2O => Deoxyinosine + Phosphate in the periplasm. 5'-nucleotidase (dIMP) (periplasm), encoded by k141_2234_84 or k141_2953_20.
- DUMP + H2O => Deoxyuridine + Phosphate in the periplasm. 5'-nucleotidase (dUMP) (EC 3.1.3.5, 3.1.3.89), encoded by k141_2234_84 or k141_2953_20.
- H2O + UMP => Phosphate + Uridine in the periplasm. 5'-nucleotidase (UMP) (EC 3.1.3.5), encoded by k141_2234_84 or k141_2713_10 or k141_2953_20.
- DCMP + H2O => Deoxycytidine + Phosphate in the periplasm. 5'-nucleotidase (dCMP) (EC 3.1.3.5, 3.1.3.89), encoded by k141_2234_84 or k141_2953_20.
- CMP + H2O => Cytidine + Phosphate in the cytosol. 5'-nucleotidase (CMP) (EC 3.1.3.5, 3.1.3.91), encoded by k141_1500_77 or k141_2013_10 or k141_2953_20 or k141_3216_99 or k141_460_109.
- Cytidine + H2O + H+ => Ammonium + Uridine in the cytosol. Cytidine deaminase (EC 3.5.4.5), encoded by k141_2403_80.
- ATP + Cytidine => ADP + CMP + H+ in the cytosol. ATP:cytidine 5'-phosphotransferase (EC 2.7.1.213, 2.7.1.48), encoded by k141_2693_7 or k141_796_1.
- Cytidine + GTP => CMP + GDP + H+ in the cytosol. Cytidine kinase (GTP) (EC 2.7.1.213, 2.7.1.48), encoded by k141_2693_7 or k141_796_1.
- CMP + H2O => Cytidine + Phosphate in the periplasm. 5'-nucleotidase (CMP) (EC 3.1.3.5, 3.1.3.91), encoded by k141_2234_84 or k141_2713_10 or k141_2953_20.
- DTMP + H2O => Phosphate + Thymidine in the periplasm. 5'-nucleotidase (dTMP) (EC 3.1.3.35, 3.1.3.5, 3.1.3.89), encoded by k141_2234_84 or k141_2953_20.
- DAMP + H2O => Deoxyadenosine + Phosphate in the periplasm. 5'-nucleotidase (dAMP) (EC 3.1.3.5, 3.1.3.89), encoded by k141_2234_84 or k141_2953_20.
- AMP + H2O => Adenosine + Phosphate in the cytosol. 5'-nucleotidase (AMP) (EC 3.1.3.5), encoded by k141_1012_91 or k141_1500_208 or k141_1500_77 or k141_2013_10 or k141_2953_20 or k141_3216_99 or k141_460_109.
- Adenosine + H2O + H+ => Inosine + Ammonium in the cytosol. Adenosine deaminase (EC 3.5.4.4), encoded by k141_1644_17 or k141_2287_95 or k141_3047_1 or k141_3459_1.
- Adenosine + ATP => ADP + AMP + H+ in the cytosol. Adenosine kinase (EC 2.7.1.20, 2.7.1.74), encoded by k141_2269_1 or k141_2953_26 or k141_786_98.
- AMP + H2O => Adenosine + Phosphate in the periplasm. 5'-nucleotidase (AMP) (EC 3.1.3.5), encoded by k141_2234_84 or k141_2713_10 or k141_2953_20.
- DGMP + H2O => Deoxyguanosine + Phosphate in the periplasm. 5'-nucleotidase (dGMP) (EC 3.1.3.5, 3.1.3.89), encoded by k141_2234_84 or k141_2953_20.
- GMP + H2O => Guanosine + Phosphate in the periplasm. 5'-nucleotidase (GMP) (EC 3.1.3.5), encoded by k141_2234_84 or k141_2713_10 or k141_2953_20.
- GTP + H2O => GDP + H+ + Phosphate in the cytosol. Nucleoside-triphosphatase (GTP) (EC 3.6.1.15, 3.6.1.5, 3.6.5.1, 3.6.5.2, 3.6.5.3, 3.6.5.4, 3.6.5.5, 3.6.5.6), encoded by k141_1012_145 or k141_1500_172 or k141_1500_28 or k141_1500_37 or k141_2203_79 or k141_2403_111 or k141_2940_56 or k141_460_126 or (k141_1012_145 and k141_1012_146 and k141_3450_17).
- GTP + H2O => GDP + H+ + Phosphate in the periplasm. Nucleoside-triphosphatase (GTP) (periplasm) (EC 3.6.1.15, 3.6.1.5, 3.6.5.1, 3.6.5.2, 3.6.5.3, 3.6.5.4, 3.6.5.5, 3.6.5.6), encoded by k141_434_57.
- GTP + H2O => GMP + H+ + Diphosphate in the cytosol. Nucleoside triphosphate pyrophosphorylase (gtp) (EC 3.6.1.-, 3.6.1.8, 3.6.1.9), encoded by k141_460_71 or k141_523_40 or (k141_460_175 and k141_635_2).
- ATP + H2O => AMP + H+ + Diphosphate in the cytosol. Nucleoside triphosphate pyrophosphorylase (atp) (EC 3.6.1.8, 3.6.1.9), encoded by k141_2212_29 or k141_460_71.
- GTP + H2O => Guanosine + Inorganic triphosphate in the cytosol. Nucleoside triphosphate tripolyhydrolase, encoded by k141_199_2 or k141_2153_21.
- H+ + Phosphoenolpyruvate + UDP => Pyruvate + UTP in the cytosol. Pyruvate kinase(2) (EC 2.7.1.40), encoded by k141_2287_41 or k141_2810_44.
- GDP + H+ + Phosphoenolpyruvate => GTP + Pyruvate in the cytosol. Pyruvate kinase(3) (EC 2.7.1.40), encoded by k141_2287_41 or k141_2810_44.
- ADP + Reduced thioredoxin => DADP + H2O + Oxidized thioredoxin in the cytosol. Ribonucleoside-diphosphate reductase (ADP) (EC 1.17.4.1), encoded by k141_1644_40 or k141_1797_16 or k141_3766_1 or k141_635_1 or (k141_1644_40 and k141_2403_169) or (k141_1797_16 and k141_2403_169) or (k141_2390_24 and k141_2403_169) or (k141_2403_169 and k141_2403_170) or (k141_460_174 and k141_460_175) or (k141_460_175 and k141_635_2) or (k141_635_1 and k141_635_2) or (k141_1644_40 and k141_2403_169 and k141_2403_170) or (k141_1797_16 and k141_2403_169 and k141_2403_170) or (k141_460_174 and k141_460_175 and k141_460_176).
- ATP + DAMP <=> ADP + DADP in the cytosol. Deoxyadenylate kinase (EC 2.7.4.11, 2.7.4.13, 2.7.4.3), encoded by k141_1343_2 or k141_1722_2 or k141_2953_26.
- ATP + DADP <=> ADP + DATP in the cytosol. Nucleoside-diphosphate kinase (ATP:dADP) (EC 2.7.4.6), encoded by k141_1722_2 or k141_2953_26 or k141_786_242.
- DATP + H2O + H+ => DITP(4-) + Ammonium in the cytosol. DATP amine hydrolysis (spontaneous), spontaneous (no gene).
- DITP(4-) + H2O => DIDP; 2'-deoxyinosine-5'-diphosphate(3-) + H+ + Phosphate in the cytosol. Nucleoside-triphosphatase (dITP), encoded by k141_3450_17 or k141_523_143.
- DITP(4-) + H2O => DIMP C10H12N4O7P + H+ + Diphosphate in the cytosol. Nucleoside triphosphate pyrophosphorylase (ditp) (EC 3.6.1.-, 3.6.1.66), encoded by k141_3450_17 or k141_460_71.
- DIMP C10H12N4O7P + H2O => Deoxyinosine + Phosphate in the cytosol. 5'-nucleotidase (dIMP), encoded by k141_1012_91 or k141_1500_208 or k141_460_109 or k141_786_40.
- DATP + H2O => DAMP + H+ + Diphosphate in the cytosol. Nucleoside triphosphate pyrophosphorylase (datp) (EC 3.6.1.19, 3.6.1.9), encoded by k141_2810_33 or k141_460_71.
- DAMP + H2O => Deoxyadenosine + Phosphate in the cytosol. 5'-nucleotidase (dAMP) (EC 3.1.3.5, 3.1.3.89), encoded by k141_1500_208 or k141_1500_77 or k141_2013_10 or k141_460_109 or k141_786_40.
- Deoxyadenosine + H2O + H+ => Deoxyinosine + Ammonium in the cytosol. Deoxyadenosine deaminase (EC 3.5.4.4), encoded by k141_1644_17 or k141_2287_95 or k141_3047_1 or k141_3459_1.
- ADP + Glutaredoxin (reduced) => DADP + Glutaredoxin (oxidized) + H2O in the cytosol. Ribonucleoside-diphosphate reductase (ADP) (glutaredoxin), encoded by k141_2287_63 or (k141_1037_15 and k141_460_174 and k141_460_175) or (k141_2212_83 and k141_460_174 and k141_460_175) or (k141_2287_63 and k141_460_174 and k141_460_175) or (k141_460_174 and k141_460_175 and k141_655_17).
- GDP + Reduced thioredoxin => DGDP + H2O + Oxidized thioredoxin in the cytosol. Ribonucleoside-diphosphate reductase (GDP) (EC 1.17.4.1), encoded by k141_1644_40 or k141_1797_16 or k141_3766_1 or k141_635_1 or (k141_1644_40 and k141_2403_169) or (k141_1797_16 and k141_2403_169) or (k141_2390_24 and k141_2403_169) or (k141_2403_169 and k141_2403_170) or (k141_460_174 and k141_460_175) or (k141_460_175 and k141_635_2) or (k141_635_1 and k141_635_2) or (k141_1644_40 and k141_2403_169 and k141_2403_170) or (k141_1797_16 and k141_2403_169 and k141_2403_170) or (k141_460_174 and k141_460_175 and k141_460_176).
- ATP + DGMP <=> ADP + DGDP in the cytosol. Deoxyguanylate kinase (dGMP:ATP) (EC 2.7.4.12, 2.7.4.13, 2.7.4.8), encoded by k141_655_52.
- ATP + DGDP <=> ADP + DGTP in the cytosol. Nucleoside-diphosphate kinase (ATP:dGDP) (EC 2.7.4.6), encoded by k141_1722_2 or k141_2953_26 or k141_786_242.
- DGTP + H2O => DGMP + H+ + Diphosphate in the cytosol. Nucleoside triphosphate pyrophosphorylase (dgtp) (EC 3.6.1.-, 3.6.1.19, 3.6.1.9), encoded by k141_460_71 or k141_523_40.
- DGMP + H2O => Deoxyguanosine + Phosphate in the cytosol. 5'-nucleotidase (dGMP) (EC 3.1.3.5, 3.1.3.89), encoded by k141_1012_91 or k141_1500_208 or k141_1500_77 or k141_2013_10 or k141_460_109 or k141_786_40.
- DGTP + H2O => Deoxyguanosine + Inorganic triphosphate in the cytosol. Nucleoside triphosphate tripolyhydrolase (EC 3.1.5.1), encoded by k141_199_2 or k141_2153_21.
- GDP + Glutaredoxin (reduced) => DGDP + Glutaredoxin (oxidized) + H2O in the cytosol. Ribonucleoside-diphosphate reductase (GDP) (glutaredoxin), encoded by k141_2287_63 or (k141_1037_15 and k141_460_174 and k141_460_175) or (k141_2212_83 and k141_460_174 and k141_460_175) or (k141_2287_63 and k141_460_174 and k141_460_175) or (k141_460_174 and k141_460_175 and k141_655_17).
- Reduced thioredoxin + UDP => DUDP + H2O + Oxidized thioredoxin in the cytosol. Ribonucleoside-diphosphate reductase (UDP) (EC 1.17.4.1), encoded by k141_1644_40 or k141_1797_16 or k141_3766_1 or k141_460_71 or k141_635_1 or (k141_1644_40 and k141_2403_169) or (k141_1797_16 and k141_2403_169) or (k141_2390_24 and k141_2403_169) or (k141_2403_169 and k141_2403_170) or (k141_460_174 and k141_460_175) or (k141_635_1 and k141_635_2) or (k141_1644_40 and k141_2403_169 and k141_2403_170) or (k141_1797_16 and k141_2403_169 and k141_2403_170) or (k141_460_174 and k141_460_175 and k141_460_176).
- Glutaredoxin (reduced) + UDP => DUDP + Glutaredoxin (oxidized) + H2O in the cytosol. Ribonucleoside-diphosphate reductase (UDP) (glutaredoxin), encoded by k141_2287_63 or (k141_1037_15 and k141_460_174 and k141_460_175) or (k141_2212_83 and k141_460_174 and k141_460_175) or (k141_2287_63 and k141_460_174 and k141_460_175) or (k141_460_174 and k141_460_175 and k141_655_17).
- ATP + Reduced thioredoxin => DATP + H2O + Oxidized thioredoxin in the cytosol. Ribonucleoside triphosphate reductase  ATP (EC 1.17.4.2), encoded by k141_1500_102 or k141_1797_16 or k141_3766_1.
- ATP + Flavodoxin (reduced) - obsolete => DATP + Flavodoxin (oxidized) - obsolete + H2O in the cytosol. Ribonucleoside-triphosphate reductase (ATP) (flavodoxin), encoded by (k141_1500_102 and k141_2203_59) or (k141_1500_102 and k141_3216_108) or (k141_1500_101 and k141_1500_102 and k141_2177_76 and k141_2203_59) or (k141_1500_101 and k141_1500_102 and k141_2177_76 and k141_3216_108).
- GTP + Reduced thioredoxin => DGTP + H2O + Oxidized thioredoxin in the cytosol. Ribonucleoside triphosphate reductase  GTP (EC 1.17.4.2), encoded by k141_1500_102 or k141_1797_16 or k141_3766_1.
- Flavodoxin (reduced) - obsolete + GTP => DGTP + Flavodoxin (oxidized) - obsolete + H2O in the cytosol. Ribonucleoside-triphosphate reductase (GTP) (flavodoxin), encoded by (k141_1500_102 and k141_2203_59) or (k141_1500_102 and k141_3216_108) or (k141_1500_101 and k141_1500_102 and k141_2177_76 and k141_2203_59) or (k141_1500_101 and k141_1500_102 and k141_2177_76 and k141_3216_108).

Genes: k141_1500_77, k141_434_36, k141_2713_10, k141_460_109, k141_1644_17, k141_2287_95, k141_3047_1, k141_3459_1, k141_1690_7, k141_1343_2, k141_1722_2, k141_2953_26, k141_1690_11, k141_1797_38, k141_2269_1, k141_786_98, k141_1012_93, k141_134_3, k141_2810_141, k141_2889_70, k141_523_40, k141_2953_31, k141_523_16, k141_456_70, k141_523_87, k141_2203_54, k141_2234_11, k141_64_12, k141_655_21, k141_1712_90, k141_2403_80, k141_2693_7, k141_796_1, k141_2212_24, k141_523_7, k141_2693_6, k141_655_52, k141_1071_15, k141_2287_146, k141_2287_167, k141_2287_174, k141_2287_175, k141_2693_8, k141_2713_8, k141_2810_108, k141_2810_115, k141_2810_116, k141_316_55, k141_316_7, k141_434_19, k141_456_48, k141_1037_48, k141_2403_83, k141_2403_84, k141_1871_2, k141_2541_58, k141_1273_1, k141_1797_67, k141_523_158, k141_523_160, k141_460_71, k141_655_44, k141_786_2, k141_2953_23, k141_655_54, k141_200_11, k141_415_4, k141_2203_47, k141_1712_19, k141_2203_30, k141_2203_32, k141_2203_39, k141_2203_45, k141_1712_30, k141_2203_31, k141_2203_44, k141_1722_1, k141_2403_99, k141_3216_86, k141_523_107, k141_1037_84, k141_2287_41, k141_786_242, k141_3216_81, k141_1500_203, k141_1500_208, k141_786_40, k141_2013_10, k141_2953_20, k141_2234_84, k141_1012_91, k141_3216_99, k141_1500_28, k141_523_143, k141_3450_17, k141_1012_145, k141_1500_172, k141_1500_37, k141_2203_79, k141_2403_111, k141_2940_56, k141_460_126, k141_1012_146, k141_434_57, k141_655_47, k141_460_175, k141_635_2, k141_2810_33, k141_2212_29, k141_2889_269, k141_199_2, k141_2153_21, k141_1071_14, k141_1212_2, k141_2889_68, k141_1037_98, k141_434_35, k141_786_135, k141_2810_44, k141_434_38, k141_434_33, k141_1644_40, k141_1797_16, k141_3766_1, k141_635_1, k141_2403_169, k141_2390_24, k141_2403_170, k141_460_174, k141_460_176, k141_2287_63, k141_1037_15, k141_2212_83, k141_655_17, k141_1500_102, k141_2203_59, k141_3216_108, k141_1500_101, k141_2177_76, k141_460_30, k141_2153_30, k141_786_219, k141_434_34, k141_1576_1, k141_1712_32